One subsystem of Selaginella_moellendorffii_SEED_model (dengxiao01/model_contorl), a genome-scale metabolic model of Selaginella moellendorffii: 14 reactions and 9 genes.
The model file names no subsystems; reactions are grouped by the subsystem or pathway that their identifiers have in BiGG, VMH, KEGG or MetaCyc, so a group may be only a fragment of its pathway.

1. Tetrahydrofolate:L-glutamate gamma-ligase (ADP-forming), EC 6.3.2.17
   ATP + L-Glutamate + Tetrahydrofolate → ADP + Phosphate + H+ + THF-L-glutamate  (cytosol_0)
   Genes: 234236 or 402687 or 75567 or 32076

2. Tetrahydrofolate:L-glutamate gamma-ligase (ADP-forming), EC 6.3.2.17
   ATP + L-Glutamate + Tetrahydrofolate → ADP + Phosphate + H+ + THF-L-glutamate  (mitochondria_0)
   Genes: 234236 or 402687 or 75567 or 32076

3. chorismate:L-glutamine aminotransferase, EC 2.6.1.85
   L-Glutamine + Chorismate ⇌ L-Glutamate + ADC  (stroma_0)
   Genes: 438741 or 438741

4. Tetrahydrofolate:L-glutamate gamma-ligase (ADP-forming), EC 6.3.2.17
   ATP + L-Glutamate + Tetrahydrofolate → ADP + Phosphate + H+ + THF-L-glutamate  (stroma_0)
   Genes: 234236 or 402687 or 75567 or 32076

5. aminodeoxychorismate lyase d0, EC 4.1.3.38
   ADC → Pyruvate + H+ + ABEE  (stroma_0)
   Genes: 230663

6. ATP 2 amino 4 hydroxy 6 hydroxymethyl 7 8 dihydropteridine 6 pyrophosphotransferase m0, EC 2.7.6.3
   ATP + 6-hydroxymethyl dihydropterin → AMP + H+ + 2-Amino-4-hydroxy-6-hydroxymethyl-7-8-dihydropteridinediphosphate  (mitochondria_0)
   Genes: 80180

7. 2 amino 4 hydroxy 6 hydroxymethyl 7 8 dihydropteridine diphosphate 4 aminobenzoate 2 amino 4 hydroxydihydropteridine 6 methenyltransferase m0, EC 2.5.1.15
   ABEE + 2-Amino-4-hydroxy-6-hydroxymethyl-7-8-dihydropteridinediphosphate → PPi + H+ + Dihydropteroate  (mitochondria_0)
   Genes: 80180

8. 7,8-dihydrofolate synthetase, EC 6.3.2.12, 6.3.2.17
   ATP + L-Glutamate + Dihydropteroate → ADP + Phosphate + H+ + Dihydrofolate  (mitochondria_0)
   Genes: 90954

9. 2 amino 4 hydroxy 6 D erythro 1 2 3 trihydroxypropyl 7 8 dihydropteridine glycolaldehyde lyase, EC 4.1.2.25
   Dihydroneopterin ⇌ Glycolaldehyde + 6-hydroxymethyl dihydropterin  (cytosol_0)
   Genes: 84592

10. ATP 2 amino 4 hydroxy 6 hydroxymethyl 7 8 dihydropteridine 6 pyrophosphotransferase, EC 2.7.6.3
   ATP + 6-hydroxymethyl dihydropterin → AMP + H+ + 2-Amino-4-hydroxy-6-hydroxymethyl-7-8-dihydropteridinediphosphate  (cytosol_0)
   Genes: 80180

11. 2 amino 4 hydroxy 6 hydroxymethyl 7 8 dihydropteridine diphosphate 4 aminobenzoate 2 amino 4 hydroxydihydropteridine 6 methenyltransferase, EC 2.5.1.15
   ABEE + 2-Amino-4-hydroxy-6-hydroxymethyl-7-8-dihydropteridinediphosphate → PPi + H+ + Dihydropteroate  (cytosol_0)
   Genes: 80180

12. Dihydroneopterin monophosphate dephosphorylase, EC 3.6.1.-
   Phosphate + Dihydroneopterin ⇌ H2O + Dihydroneopterin phosphate  (cytosol_0)
   Genes: unknown gene

13. Dihydroneopterin triphosphate pyrophosphatase, EC 3.6.1.-, 3.6.1.67
   H2O + 7,8-Dihydroneopterin 3'-triphosphate → PPi + 2 H+ + Dihydroneopterin phosphate  (cytosol_0)
   Genes: unknown gene

14. aminodeoxychorismate lyase, EC 4.1.3.38
   ADC → Pyruvate + H+ + ABEE  (cytosol_0)
   Genes: 230663

Subsystem: Folate biosynthesis